EMBL GEMs Gemella haemolysans ATCC 10379: Sterol Biosynthesis
Organism: Gemella haemolysans ATCC 10379
6 reactions and 3 genes.
The model file names no subsystems; reactions are grouped by the subsystem or pathway that their identifiers have in BiGG, VMH, KEGG or MetaCyc, so a group may be only a fragment of its pathway.

reaction | equation | compartment | EC | gene rule | PMID
MEVK1: Mevalonate kinase  atp | ATP + R Mevalonate -> ADP + H+ + R 5 Phosphomevalonate | cytosol | 2.7.1.36 | F4V11_RS04755 [WP_004263551_1] | -
PMEVK: Phosphomevalonate kinase | ATP + R 5 Phosphomevalonate -> ADP + R 5 Diphosphomevalonate | cytosol | 2.7.4.2 | F4V11_RS04765 [WP_003143972_1] | -
DPMVD: Diphosphomevalonate decarboxylase | ATP + R 5 Diphosphomevalonate -> ADP + CO2 + Isopentenyl diphosphate + Phosphate | cytosol | 4.1.1.33 | mvaD [WP_003144013_1] | -
MEVK2: Mevalonate kinase  ctp | CTP + R Mevalonate -> CDP + H+ + R 5 Phosphomevalonate | cytosol | 2.7.1.36 | F4V11_RS04755 [WP_004263551_1] | -
MEVK3: Mevalonate kinase  gtp | GTP + R Mevalonate -> GDP + H+ + R 5 Phosphomevalonate | cytosol | 2.7.1.36 | F4V11_RS04755 [WP_004263551_1] | -
MEVK4: Mevalonate kinase  utp | UTP + R Mevalonate -> H+ + UDP + R 5 Phosphomevalonate | cytosol | 2.7.1.36 | F4V11_RS04755 [WP_004263551_1] | -

Genes: mvaD, F4V11_RS04755, F4V11_RS04765